heme b biosynthesis II (oxygen-independent) in an organism or community that the file does not name
Subsystem of bin_013 (David-Lee86/min-com-choc), a genome-scale metabolic model of an organism or community that the file does not name. It holds 4 reactions and 3 genes.

reaction | equation | compartment | EC | gene rule | PMID
Uroporphyrinogen-III carboxy-lyase | uroporphyrinogen-III + 4 H+ → coproporphyrinogen III + 4 CO2 | cytosol | - | bin_013_contig66_13997_15061_+ | -
coproporphyrinogen-III:S-adenosyl-L-methionine | 2 S-adenosyl-L-methionine + coproporphyrinogen III → protoporphyrinogen IX + 2 CO2 + 2 L-methionine + 2 5'-deoxyadenosine | cytosol | - | (bin_013_contig37_55445_55822_+) or (bin_013_contig37_55822_56817_+) | -
HemG | 3 a menaquinone + protoporphyrinogen IX → 3 a menaquinol + protoporphyrin IX | cytosol | - | - | -
Protoporphyrin ferro-lyase | protoporphyrin IX + Fe2+ → protoheme + 2 H+ | cytosol | - | - | -